Biotin metabolism in Escherichia coli 3 2303
Subsystem of AGORA2 Escherichia coli 3 2303, a genome-scale metabolic model of Escherichia coli 3 2303, version 2.01. It holds 19 reactions and 13 genes.

1. 8-amino-7-oxononanoate synthase (AOXSr), EC 2.3.1.47
   L-alanine + H+ + Pimeloyl-CoA <-> 8-Amino-7-oxononanoate + CO2 + CoA  (cytosol)
   MetaNetX MNXR733

2. adenosylmethionine-8-amino-7-oxononanoate transaminase (AMAOTr), EC 2.6.1.62
   8-Amino-7-oxononanoate + S-Adenosyl-L-methionine <-> S-Adenosyl-4-methylthio-2-oxobutanoate + 7,8-Diaminononanoate  (cytosol)
   Genes: 869691.4.90.peg
   MetaNetX MNXR700

3. dethiobiotin synthase (DBTS), EC 6.3.3.3
   ATP + CO2 + 7,8-Diaminononanoate -> ADP + Dethiobiotin + 3 H+ + phosphate  (cytosol)
   Genes: 869691.4.1968.peg or 869691.4.86.peg
   MetaNetX MNXR1455

4. Biotin synthase (BTS4), EC 2.8.1.6
   S-Adenosyl-L-methionine + Dethiobiotin + Sulfur -> Biotin + 5-Deoxyadenosine + H+ + L-methionine  (cytosol)
   Genes: 869691.4.89.peg
   MetaNetX MNXR81823

5. Biotin-amide amidohydrolase (BAAH)
   Biotin amide + H2O <-> Biotin + Ammonium  (cytosol)
   Genes: EC32303_RS12300 or WP_001298964.1

6. Biotin sulfoxide reductase (BSORx), EC 1.-.-.-
   d-biotin d-sulfoxide + H+ + NADH -> Biotin + H2O + NAD+  (cytosol)
   Genes: EC32303_RS19100 or WP_000013950.1
   MetaNetX MNXR26767

7. Biotin sulfoxide reductase (BSORy), EC 1.-.-.-
   d-biotin d-sulfoxide + H+ + NADPH -> Biotin + H2O + NADP+  (cytosol)
   Genes: EC32303_RS19100 or WP_000013950.1
   MetaNetX MNXR26768

8. biotin-carboxyl-carrier-protein:carbon-dioxide ligase (ADP-forming) (BTNCLi)
   Holocarboxylase (biotin covalent bound to Lys residue of apoC) + ATP + Bicarbonate -> ADP + Carboxybiotin-carboxyl-carrier protein + H+ + phosphate  (cytosol)
   Genes: (EC32303_RS17655 and EC32303_RS17660 and EC32303_RS02675 and unknown gene) or WP_000815524.1

9. Biotinidase (Biotin) (BTND1), EC 3.5.1.12
   Biocytin + H2O -> Biotin + L-lysine  (cytosol)
   Genes: WP_001298964.1 or EC32303_RS12300
   MetaNetX MNXR96331

10. Malonyl-CoA methyltransferase BioC (MALCOAMT), EC 2.1.1.197
   S-Adenosyl-L-methionine + Malonyl-CoA -> S-Adenosyl-L-homocysteine + Malonyl-CoA methyl ester  (cytosol)

11. Malonyl-CoA condensation catalyzed by FabH (MALCOACD)
   H+ + Malonyl-[acyl-carrier protein] + Malonyl-CoA methyl ester -> 3-ketoglutaryl-ACP methyl ester + CO2 + CoA  (cytosol)

12. 3-ketoacyl-ACP-reductase (FabG) (3OAACPR1)
   3-ketoglutaryl-ACP methyl ester + H+ + NADPH -> 3-hydroxyglutaryl-ACP methyl ester + NADP+  (cytosol)

13. 3-hydroxyacyl-ACP-dehydratase (FabZ) (3HACPR1)
   3-hydroxyglutaryl-ACP methyl ester -> Enoylglutaryl-ACP methyl ester + H2O  (cytosol)

14. Enoyl-ACP-reductase (FabI) (EACPR1)
   Enoylglutaryl-ACP methyl ester + H+ + NADPH -> Glutaryl-ACP methyl ester + NADP+  (cytosol)

15. Glutaryl-ACP condensation catalyzed by FabB or FabF (GACPCD)
   Glutaryl-ACP methyl ester + H+ + Malonyl-[acyl-carrier protein] -> 3-ketopimeloyl-ACP methyl ester + acyl carrier protein + CO2  (cytosol)

16. 3-ketoacyl-ACP-reductase (FabG) (3OAACPR2)
   3-ketopimeloyl-ACP methyl ester + H+ + NADPH -> 3-hydroxypimeloyl-ACP methyl ester + NADP+  (cytosol)

17. 3-hydroxyacyl-ACP-dehydratase (FabZ) (3HACPR2)
   3-hydroxypimeloyl-ACP methyl ester -> Enoylpimeloyl-ACP methyl ester + H2O  (cytosol)

18. Enoyl-ACP-reductase (FabI) (EACPR2)
   Enoylpimeloyl-ACP methyl ester + H+ + NADPH -> NADP+ + Pimeloyl-ACP methyl ester  (cytosol)

19. Cleavage of ester from pimeloyl-ACP methyl ester (BioH) (PMACPME), EC 3.1.1.85
   H2O + Pimeloyl-ACP methyl ester -> H+ + methanol + Pimeloyl-ACP  (cytosol)
   Genes: 869691.4.934_4.peg

Genes: 869691.4.90.peg, EC32303_RS12300, WP_001298964.1, EC32303_RS19100, WP_000013950.1, EC32303_RS17655, EC32303_RS17660, EC32303_RS02675, WP_000815524.1, 869691.4.89.peg, 869691.4.1968.peg, 869691.4.86.peg, 869691.4.934_4.peg